C_beijerinckii_791 (DriesClose/Validation-PaRMMoSaHN): 2-methyl-branched fatty acid beta-oxidation
Organism: an organism or community that the file does not name
70 reactions and 15 genes.

1. Succinyl-CoA:acetyl-CoA C-acyltransferase, EC 2.3.1.9, 2.3.1.16
   CoA + 3-Oxoadipyl-CoA → Acetyl-CoA + Succinyl-CoA  (cytosol)
   Genes: HFBJIN_02335 or HFBJIN_18645

2. acetyl-CoA:propanoyl-CoA 2-C-acetyltransferase, EC 2.3.1.9, 2.3.1.16
   Acetyl-CoA + Propionyl-CoA ⇌ CoA + 2-Methylacetoacetyl-CoA  (cytosol)
   Genes: HFBJIN_02335 or HFBJIN_18645

3. (2S,3S)-3-hydroxy-2-methylbutanoyl-CoA:NAD+ oxidoreductase, EC 1.1.1.178
   NAD + 2-methyl-3-hydroxy-butyryl-CoA ⇌ H+ + NADH + 2-Methylacetoacetyl-CoA  (cytosol)
   Genes: HFBJIN_17195

4. 3-hydroxy-2-methylbutyryl-CoA-dehydrogenase, EC 1.1.1.178
   NAD + 3-Hydroxy-2-methyl-butyryl-CoA ⇌ 2 H+ + NADH + 2-Methylacetoacetyl-CoA  (cytosol)
   Genes: HFBJIN_17195

5. butanoyl-CoA:acetyl-CoA C-butanoyltransferase, EC 2.3.1.9, 2.3.1.16
   Acetyl-CoA + Butyryl-CoA ⇌ CoA + 3-Oxohexanoyl-CoA  (cytosol)
   Genes: HFBJIN_02335 or HFBJIN_18645

6. (S)-Hydroxyhexanoyl-CoA:NAD+ oxidoreductase, EC 1.1.1.35
   NAD + (S)-Hydroxyhexanoyl-CoA ⇌ H+ + NADH + 3-Oxohexanoyl-CoA  (cytosol)
   Genes: HFBJIN_01740 or HFBJIN_05825 or HFBJIN_19555

7. Octanoyl-CoA:acetyl-CoA C-acyltransferase, EC 2.3.1.9, 2.3.1.16
   Acetyl-CoA + Octanoyl-CoA ⇌ CoA + 3-Oxodecanoyl-CoA  (cytosol)
   Genes: HFBJIN_02335 or HFBJIN_18645

8. (S)-Hydroxydecanoyl-CoA:NAD+ oxidoreductase, EC 1.1.1.35
   NAD + (S)-Hydroxydecanoyl-CoA ⇌ H+ + NADH + 3-Oxodecanoyl-CoA  (cytosol)
   Genes: HFBJIN_01740 or HFBJIN_05825 or HFBJIN_19555

9. myristoyl-CoA:acetylCoA C-myristoyltransferase, EC 2.3.1.9, 2.3.1.16
   Acetyl-CoA + Myristoyl-CoA ⇌ CoA + 3-Oxopalmitoyl-CoA  (cytosol)
   Genes: HFBJIN_02335 or HFBJIN_18645

10. (S)-3-Hydroxyhexadecanoyl-CoA:NAD+ oxidoreductase, EC 1.1.1.35
   NAD + (S)-3-Hydroxyhexadecanoyl-CoA ⇌ H+ + NADH + 3-Oxopalmitoyl-CoA  (cytosol)
   Genes: HFBJIN_01740 or HFBJIN_05825 or HFBJIN_19555

11. Decanoyl-CoA:acetyl-CoA C-acyltransferase, EC 2.3.1.9, 2.3.1.16
   Acetyl-CoA + Decanoyl-CoA ⇌ CoA + 3-Oxododecanoyl-CoA  (cytosol)
   Genes: HFBJIN_02335 or HFBJIN_18645

12. (S)-3-Hydroxydodecanoyl-CoA:NAD+ oxidoreductase, EC 1.1.1.35
   NAD + (S)-3-Hydroxydodecanoyl-CoA ⇌ H+ + NADH + 3-Oxododecanoyl-CoA  (cytosol)
   Genes: HFBJIN_01740 or HFBJIN_05825 or HFBJIN_19555

13. Hexanoyl-CoA:acetyl-CoA C-acyltransferase, EC 2.3.1.9, 2.3.1.16
   Acetyl-CoA + Hexanoyl-CoA ⇌ CoA + 3-Oxooctanoyl-CoA  (cytosol)
   Genes: HFBJIN_02335 or HFBJIN_18645

14. (S)-Hydroxyoctanoyl-CoA:NAD+ oxidoreductase, EC 1.1.1.35
   NAD + (S)-Hydroxyoctanoyl-CoA ⇌ H+ + NADH + 3-Oxooctanoyl-CoA  (cytosol)
   Genes: HFBJIN_01740 or HFBJIN_05825 or HFBJIN_19555

15. rxn03796, EC 2.3.1.9, 2.3.1.16
   CoA + Benzoyl acetyl-CoA ⇌ H+ + Acetyl-CoA + Benzoyl-CoA  (cytosol)
   Genes: HFBJIN_02335 or HFBJIN_18645

16. Acyl-CoA:acetyl-CoA C-acyltransferase, EC 2.3.1.9, 2.3.1.16
   Acetyl-CoA + Acyl-CoA ⇌ CoA + 3-Oxoacyl-CoA  (cytosol)
   Genes: HFBJIN_02335 or HFBJIN_18645

17. (3S)-3-Hydroxyacyl-CoA:NAD+ oxidoreductase, EC 1.1.1.35
   NAD + (S)-3-Hydroxyacyl-CoA ⇌ H+ + NADH + 3-Oxoacyl-CoA  (cytosol)
   Genes: HFBJIN_01740 or HFBJIN_05825 or HFBJIN_19555

18. Lauroyl-CoA:acetyl-CoA C-acyltransferase, EC 2.3.1.9, 2.3.1.16
   Acetyl-CoA + Lauroyl-CoA ⇌ CoA + 3-Oxotetradecanoyl-CoA  (cytosol)
   Genes: HFBJIN_02335 or HFBJIN_18645

19. (S)-3-Hydroxytetradecanoyl-CoA:NAD+ oxidoreductase, EC 1.1.1.35
   H+ + NADH + 3-Oxotetradecanoyl-CoA → NAD + (S)-3-Hydroxytetradecanoyl-CoA  (cytosol)
   Genes: HFBJIN_01740 or HFBJIN_05825 or HFBJIN_19555

20. (S)-3-Hydroxytetradecanoyl-CoA hydro-lyase, EC 4.2.1.74
   (S)-3-Hydroxytetradecanoyl-CoA ⇌ H2O + (2E)-Tetradecenoyl-CoA  (cytosol)
   Genes: HFBJIN_01720 or HFBJIN_10555 or HFBJIN_23100

21. Tetradecanoyl-CoA:(acceptor) 2,3-oxidoreductase, EC 1.3.8.8
   H+ + FAD + Myristoyl-CoA ⇌ FADH2 + (2E)-Tetradecenoyl-CoA  (cytosol)

22. rxn07681, EC 2.3.1.9, 2.3.1.16
   Acetyl-CoA + OPC6-CoA ⇌ CoA + 3-Oxo-OPC8-CoA  (cytosol)
   Genes: HFBJIN_02335 or HFBJIN_18645

23. rxn07680, EC 1.1.1.35
   NAD + 3-Hydroxy-OPC8-CoA ⇌ H+ + NADH + 3-Oxo-OPC8-CoA  (cytosol)
   Genes: HFBJIN_01740 or HFBJIN_05825 or HFBJIN_19555

24. rxn07685, EC 2.3.1.9, 2.3.1.16
   Acetyl-CoA + OPC4-CoA ⇌ CoA + 3-Oxo-OPC6-CoA  (cytosol)
   Genes: HFBJIN_02335 or HFBJIN_18645

25. rxn07684, EC 1.1.1.35
   NAD + 3-Hydroxy-OPC6-CoA ⇌ H+ + NADH + 3-Oxo-OPC6-CoA  (cytosol)
   Genes: HFBJIN_01740 or HFBJIN_05825 or HFBJIN_19555

26. rxn07689, EC 2.3.1.9, 2.3.1.16
   Acetyl-CoA + (+)-7-Isojasmonic acid CoA ⇌ CoA + 3-Oxo-OPC4-CoA  (cytosol)
   Genes: HFBJIN_02335 or HFBJIN_18645

27. rxn07688, EC 1.1.1.35
   NAD + 3-Hydroxy-OPC4-CoA ⇌ H+ + NADH + 3-Oxo-OPC4-CoA  (cytosol)
   Genes: HFBJIN_01740 or HFBJIN_05825 or HFBJIN_19555

28. rxn07727, EC 2.3.1.9, 2.3.1.16
   Acetyl-CoA + (4Z,7Z,10Z,13Z,16Z,19Z)-Docosahexaenoyl-CoA ⇌ CoA + (6Z,9Z,12Z,15Z,18Z,21Z)-3-Oxotetracosahexa-6,9,12,15,18,21-enoyl-CoA  (cytosol)
   Genes: HFBJIN_02335 or HFBJIN_18645

29. rxn07743, EC 2.3.1.9, 2.3.1.16
   Acetyl-CoA + (4Z,7Z,10Z,13Z,16Z)-Docosapentaenoyl-CoA ⇌ CoA + (6Z,9Z,12Z,15Z,18Z)-3-Oxotetracosapenta-6,9,12,15,18-enoyl-CoA  (cytosol)
   Genes: HFBJIN_02335 or HFBJIN_18645

30. 7-methyl-3-oxo-6-octenoyl-CoA:acetyl-CoA C-acyltransferase, EC 2.3.1.9, 2.3.1.16
   CoA + 7-Methyl-3-oxo-6-octenoyl-CoA ⇌ Acetyl-CoA + 5-Methylhex-4-enoyl-CoA  (cytosol)
   Genes: HFBJIN_02335 or HFBJIN_18645

31. 3-methylcrotonyl-CoA:acetyl-CoA C-acyltransferase, EC 2.3.1.9, 2.3.1.16
   CoA + 5-Methyl-3-oxo-4-hexenoyl-CoA ⇌ H+ + Acetyl-CoA + Dimethylacryloyl-CoA  (cytosol)
   Genes: HFBJIN_02335 or HFBJIN_18645

32. 3-Hydroxyisopentyl-CoA hydro-lyase, EC 4.2.1.17
   3-Hydroxyisovaleryl-CoA ⇌ H2O + H+ + Dimethylacryloyl-CoA  (cytosol)
   Genes: HFBJIN_01720 or HFBJIN_10555 or HFBJIN_23100

33. Butanoate:CoA ligase (AMP-forming), EC 6.2.1.3
   ATP + CoA + Butyrate → PPi + H+ + AMP + Butyryl-CoA  (cytosol)
   Genes: HFBJIN_10905

34. (S)-3-Hydroxybutanoyl-CoA:NAD+ oxidoreductase, EC 1.1.1.35
   NAD + (S)-3-Hydroxybutyryl-CoA ⇌ H+ + NADH + Acetoacetyl-CoA  (cytosol)
   Genes: HFBJIN_01740 or HFBJIN_19555

35. 3-Hydroxypropionyl-CoA hydro-lyase, EC 4.2.1.116
   3-Hydroxypropanoyl-CoA ⇌ H2O + Acrylyl-CoA  (cytosol)
   Genes: HFBJIN_01720 or HFBJIN_10555 or HFBJIN_23100

36. Octanoyl-CoA:oxygen 2-oxidoreductase, EC 1.3.8.8
   H+ + FAD + Octanoyl-CoA ⇌ FADH2 + (2E)-Octenoyl-CoA  (cytosol)

37. (S)-Hydroxyoctanoyl-CoA hydro-lyase, EC 4.2.1.74
   (S)-Hydroxyoctanoyl-CoA ⇌ H2O + (2E)-Octenoyl-CoA  (cytosol)
   Genes: HFBJIN_01720 or HFBJIN_10555 or HFBJIN_23100

38. Lauroyl-CoA:(acceptor) 2,3-oxidoreductase, EC 1.3.8.8
   H+ + FAD + Lauroyl-CoA ⇌ FADH2 + (2E)-Dodecenoyl-CoA  (cytosol)

39. (S)-3-Hydroxydodecanoyl-CoA hydro-lyase, EC 4.2.1.74
   (S)-3-Hydroxydodecanoyl-CoA ⇌ H2O + (2E)-Dodecenoyl-CoA  (cytosol)
   Genes: HFBJIN_01720 or HFBJIN_10555 or HFBJIN_23100

40. (2S,3S)-3-Hydroxy-2-methylbutanoyl-CoA hydro-liase, EC 4.2.1.17
   2-methyl-3-hydroxy-butyryl-CoA ⇌ H2O + Tiglyl-CoA  (cytosol)
   Genes: HFBJIN_01720 or HFBJIN_10555 or HFBJIN_23100

41. 2-methyl-branched-chain-acyl-CoA:NAD+ 2-oxidoreductase, EC 1.3.8.5, 1.3.1.52
   H+ + NADH + Tiglyl-CoA → NAD + 2-Methylbutyryl-CoA  (cytosol)
   Genes: HFBJIN_01725 or HFBJIN_10560 or HFBJIN_14920 or HFBJIN_23090 or HFBJIN_26130

42. Enoyl-CoA-hydratase-1, EC 4.2.1.17
   H2O + H+ + Tiglyl-CoA ⇌ 3-Hydroxy-2-methyl-butyryl-CoA  (cytosol)
   Genes: HFBJIN_01720 or HFBJIN_10555 or HFBJIN_23100

43. (S)-3-Hydroxyisobutyryl-CoA hydro-lyase, EC 4.2.1.17
   H2O + Methacrylyl-CoA ⇌ (S)-3-Hydroxyisobutyryl-CoA  (cytosol)
   Genes: HFBJIN_01720 or HFBJIN_10555 or HFBJIN_23100

44. (S)-3-Hydroxyhexadecanoyl-CoA hydro-lyase, EC 4.2.1.74
   (S)-3-Hydroxyhexadecanoyl-CoA ⇌ H2O + (2E)-Hexadecenoyl-CoA  (cytosol)
   Genes: HFBJIN_01720 or HFBJIN_10555 or HFBJIN_23100

45. (S)-Hydroxydecanoyl-CoA hydro-lyase, EC 4.2.1.74
   (S)-Hydroxydecanoyl-CoA ⇌ H2O + (2E)-Decenoyl-CoA  (cytosol)
   Genes: HFBJIN_01720 or HFBJIN_10555 or HFBJIN_23100

46. Decanoyl-CoA:(acceptor) 2,3-oxidoreductase, EC 1.3.8.8
   H+ + FAD + Decanoyl-CoA ⇌ FADH2 + (2E)-Decenoyl-CoA  (cytosol)

47. (S)-Hydroxyhexanoyl-CoA hydro-lyase, EC 4.2.1.74
   (S)-Hydroxyhexanoyl-CoA ⇌ H2O + (2E)-Hexenoyl-CoA  (cytosol)
   Genes: HFBJIN_01720 or HFBJIN_10555 or HFBJIN_23100

48. Hexanoyl-CoA:(acceptor) 2,3-oxidoreductase, EC 1.3.8.1
   H+ + FAD + Hexanoyl-CoA ⇌ FADH2 + (2E)-Hexenoyl-CoA  (cytosol)
   Genes: HFBJIN_01725 or HFBJIN_10560 or HFBJIN_14920 or HFBJIN_23090 or HFBJIN_26130

49. 3alpha,7alpha,24-trihydroxy-5beta-cholestanoyl-CoA:NAD+ oxidoreductase, EC 1.1.1.35
   NAD + 3alpha,7alpha,24-Trihydroxy-5beta-cholestanoyl-CoA ⇌ H+ + NADH + 3alpha,7alpha-Dihydroxy-5beta-24-oxocholestanoyl-CoA  (cytosol)
   Genes: HFBJIN_01740 or HFBJIN_19555

50. acetyl-CoA C-acyltransferase, putative / 3-ketoacyl-CoA thiolase, putative, EC 2.3.1.9, 2.3.1.16
   CoA + 3alpha,7alpha-Dihydroxy-5beta-24-oxocholestanoyl-CoA → Propionyl-CoA + Chenodeoxyglycocholoyl-CoA  (cytosol)
   Genes: HFBJIN_02335 or HFBJIN_18645

51. 3alpha,7alpha,12alpha,24-tetrahydroxy-5beta-cholestanoyl-CoA:NAD+ oxidoreductase, EC 1.1.1.35
   NAD + 3alpha,7alpha,12alpha,24-Tetrahydroxy-5beta-cholestanoyl-CoA ⇌ H+ + NADH + 3alpha,7alpha,12alpha-Trihydroxy-5beta-24-oxocholestanoyl-CoA  (cytosol)
   Genes: HFBJIN_01740 or HFBJIN_19555

52. 3alpha,7alpha,12alpha,24-tetrahydroxy-5beta-cholestanoyl-CoA:NAD+ oxidoreductase, EC 1.1.1.35
   NAD + (24R,25R)-3alpha,7alpha,12alpha,24-Tetrahydroxy-5beta-cholestan-26- oyl-CoA ⇌ H+ + NADH + 3alpha,7alpha,12alpha-Trihydroxy-5beta-24-oxocholestanoyl-CoA  (cytosol)
   Genes: HFBJIN_01740 or HFBJIN_19555

53. (3S)-3-Hydroxyacyl-CoA:NAD+ oxidoreductase, EC 1.1.1.35
   NAD + (Hydroxymethylphenyl)succinyl-CoA ⇌ H+ + NADH + Benzoylsuccinyl-CoA  (cytosol)
   Genes: HFBJIN_01740 or HFBJIN_19555

54. cis-2-Methyl-5-isopropylhexa-2,5-dienoyl-CoA hydro-lyase, EC 4.2.1.17
   H2O + cis-2-Methyl-5-isopropylhexa-2,5-dienoyl-CoA ⇌ 3-Hydroxy-2,6-dimethyl-5-methylene-heptanoyl-CoA  (cytosol)
   Genes: HFBJIN_01720 or HFBJIN_10555 or HFBJIN_23100

55. trans-2-Methyl-5-isopropylhexa-2,5-dienoyl-CoA hydro-lyase, EC 4.2.1.17
   H2O + trans-2-Methyl-5-isopropylhexa-2,5-dienoyl-CoA ⇌ 3-Hydroxy-2,6-dimethyl-5-methylene-heptanoyl-CoA  (cytosol)
   Genes: HFBJIN_01720 or HFBJIN_10555 or HFBJIN_23100

56. (S)-3-hydroxyacyl-CoA:NAD+ oxidoreductase, EC 1.1.1.35
   H+ + NADH + 3-Oxoadipyl-CoA → NAD + (3S)-3-Hydroxyadipyl-CoA  (cytosol)
   Genes: HFBJIN_01740 or HFBJIN_19555

57. (3S)-3-hydroxyacyl-CoA hydro-lyase, EC 4.2.1.17
   H2O + 5-Carboxy-2-pentenoyl-CoA ⇌ H+ + (3S)-3-Hydroxyadipyl-CoA  (cytosol)
   Genes: HFBJIN_01720 or HFBJIN_10555 or HFBJIN_23100

58. (3S)-3-Hydroxyacyl-CoA hydro-lyase, EC 4.2.1.74
   (S)-3-Hydroxyacyl-CoA ⇌ H2O + trans-2-Enoyl-CoA  (cytosol)
   Genes: HFBJIN_01720 or HFBJIN_10555 or HFBJIN_23100

59. (3R)-3-Hydroxyacyl-CoA hydro-lyase, EC 4.2.1.17
   (R)-3-Hydroxyacyl-CoA ⇌ H2O + cis-2,3-Dehydroacyl-CoA  (cytosol)
   Genes: HFBJIN_01720 or HFBJIN_10555 or HFBJIN_23100

60. rxn07679, EC 4.2.1.74
   3-Hydroxy-OPC8-CoA ⇌ H2O + trans-2-Enoyl-OPC8-CoA  (cytosol)
   Genes: HFBJIN_01720 or HFBJIN_10555 or HFBJIN_23100

61. rxn07683, EC 4.2.1.74
   3-Hydroxy-OPC6-CoA ⇌ H2O + trans-2-Enoyl-OPC6-CoA  (cytosol)
   Genes: HFBJIN_01720 or HFBJIN_10555 or HFBJIN_23100

62. rxn07687, EC 4.2.1.74
   3-Hydroxy-OPC4-CoA ⇌ H2O + trans-2-Enoyl-OPC4-CoA  (cytosol)
   Genes: HFBJIN_01720 or HFBJIN_10555 or HFBJIN_23100

63. 3-hydroxy-5-methylhex-4-enoyl-CoA hydro-lyase, EC 4.2.1.17
   H2O + (2E)-5-Methylhexa-2,4-dienoyl-CoA ⇌ 3-Hydroxy-5-methylhex-4-enoyl-CoA  (cytosol)
   Genes: HFBJIN_01720 or HFBJIN_10555 or HFBJIN_23100

64. 3-hydroxy-5-methylhex-4-enoyl-CoA:NAD+ oxidoreductase, EC 1.1.1.35
   NAD + 3-Hydroxy-5-methylhex-4-enoyl-CoA ⇌ H+ + NADH + 5-Methyl-3-oxo-4-hexenoyl-CoA  (cytosol)
   Genes: HFBJIN_01740 or HFBJIN_19555

65. 3-hydroxyacyl-CoA dehydratase (3-hydroxyoctadecanoyl-CoA), EC 4.2.1.17
   (S)-3-Hydroxyoctadecanoyl-CoA ⇌ H2O + (2E)-Octadecenoyl-CoA  (cytosol)
   Genes: HFBJIN_01720 or HFBJIN_10555 or HFBJIN_23100

66. 3-hydroxyacyl-CoA dehydrogenase (3-oxooctadecanoyl-CoA), EC 1.1.1.35
   NAD + (S)-3-Hydroxyoctadecanoyl-CoA → H+ + NADH + 3-Oxostearoyl-CoA  (cytosol)
   Genes: HFBJIN_01740 or HFBJIN_19555

67. 3-ketoacyl-CoA thiolase, EC 2.3.1.9, 2.3.1.16
   CoA + 3-Oxostearoyl-CoA → H+ + Acetyl-CoA + Palmitoyl-CoA  (cytosol)
   Genes: HFBJIN_02335 or HFBJIN_18645

68. Palmitoyl-CoA:oxygen 2-oxidoreductase, EC 1.3.8.8
   H+ + FAD + Palmitoyl-CoA → FADH2 + (2E)-Hexadecenoyl-CoA  (cytosol)

69. Enoyl-CoA hydratase, EC 4.2.1.17
   H2O + H+ + Methacrylyl-CoA ⇌ 3-Hydroxyisobutyryl-CoA  (cytosol)
   Genes: HFBJIN_01720 or HFBJIN_10555 or HFBJIN_23100

70. 3-Hydroxy-2-methylpropanoate:NAD+ oxidoreductase, EC 1.1.1.35
   NAD + (2R)-3-hydroxy-2-methylpropanoate ⇌ H+ + NADH + (2S)-2-methyl-3-oxopropanoate  (cytosol)
   Genes: HFBJIN_01740 or HFBJIN_19555

Genes: HFBJIN_02335, HFBJIN_18645, HFBJIN_10905, HFBJIN_01740, HFBJIN_19555, HFBJIN_01720, HFBJIN_10555, HFBJIN_23100, HFBJIN_01725, HFBJIN_10560, HFBJIN_14920, HFBJIN_23090, HFBJIN_26130, HFBJIN_17195, HFBJIN_05825